Cardiolipin Biosynthesis CL(18:1(9Z)/18:0/18:0/18:2(9Z,12Z)) (SMP0652562)

Organism: Rattus norvegicus
Category: Metabolite Pathway / Metabolic
Propagated by homology from SMP0214449

Description:
Cardiolipin (CL) is an important component of the inner mitochondrial membrane where it constitutes about 20% of the total lipid composition. It is essential for the optimal function of numerous enzymes that are involved in mitochondrial energy metabolism (Wikipedia). Cardiolipin biosynthesis occurs mainly in the mitochondria, but there also exists an alternative synthesis route for CDP-diacylglycerol that takes place in the endoplasmic reticulum. This second route may supplement this pathway. All membrane-localized enzymes are coloured dark green in the image. First, dihydroxyacetone phosphate (or glycerone phosphate) from glycolysis is used by the cytosolic enzyme glycerol-3-phosphate dehydrogenase [NAD(+)] to synthesize sn-glycerol 3-phosphate. Second, the mitochondrial outer membrane enzyme glycerol-3-phosphate acyltransferase esterifies an acyl-group to the sn-1 position of sn-glycerol 3-phosphate to form 1-acyl-sn-glycerol 3-phosphate (lysophosphatidic acid or LPA). Third, the enzyme 1-acyl-sn-glycerol-3-phosphate acyltransferase converts LPA into phosphatidic acid (PA or 1,2-diacyl-sn-glycerol 3-phosphate) by esterifying an acyl-group to the sn-2 position of the glycerol backbone. PA is then transferred to the inner mitochondrial membrane to continue cardiolipin synthesis. Fourth, magnesium-dependent phosphatidate cytidylyltransferase catalyzes the conversion of PA into CDP-diacylglycerol. Fifth, CDP-diacylglycerol--glycerol-3-phosphate 3-phosphatidyltransferase synthesizes phosphatidylglycerophosphate (PGP). Sixth, phosphatidylglycerophosphatase and protein-tyrosine phosphatase dephosphorylates PGP to form phosphatidylglycerol (PG). Last, cardiolipin synthase catalyzes the synthesis of cardiolipin by transferring a phosphatidyl group from a second CDP-diacylglycerol to PG. It requires a divalent metal cation cofactor.

References:
PMID 15057822, PMID 22673903, PMID 15489334, PMID 15632090